One subsystem of Gut microbiome atlas model msp_0086, a genome-scale metabolic model of [Clostridium] symbiosum (metagenomic species pangenome msp_0086): 7 reactions.
The model file names no subsystems; reactions are grouped by the subsystem or pathway that their identifiers have in BiGG, VMH, KEGG or MetaCyc, so a group may be only a fragment of its pathway.

1. Carbonic acid hydro-lyase, EC 4.2.1.1
   H+ + H2CO3 <=> H2O + CO2  (cytosol)

2. Ammonia:(acceptor) oxidoreductase, EC 1.7.1.10, 1.7.99.1
   NADH + 2 H+ + Hydroxylamine => H2O + NAD + NH3  (cytosol)

3. Nitrile aminohydrolase, EC 3.5.5.1, 3.5.5.2, 3.5.5.5, 3.5.5.7
   2 H2O + R-CN <=> NH3 + Carboxylic acid  (cytosol)

4. ATP:carbamate phosphotransferase, EC 2.7.2.2
   ADP + Carbamoylphosphate => ATP + H+ + Carbamate  (cytosol)

5. ammonium-hydroxide:NADP+ oxidoreductase, EC 1.7.1.4
   H2O + 3 NAD + NH4OH => 3 NADH + 3 H+ + Nitrite  (cytosol)

6. Ammonia:ferredoxin oxidoreductase, EC 1.7.7.1
   8 H+ + Nitrite + 6 Reducedferredoxin => 2 H2O + NH3 + 6 Oxidizedferredoxin  (cytosol)

7. ethylnitronate:oxygen 2-oxidoreductase (nitrite-forming), EC 1.13.12.16
   O2 + FMNH2 + Ethylnitronate => H2O + FMN + Acetaldehyde + Nitrite  (cytosol)

Subsystem: Nitrogen metabolism